adipate degradation in an organism or community that the file does not name
Subsystem of GCA_006742065.1 (dienerlab/2026_strain_course), a genome-scale metabolic model of an organism or community that the file does not name. It holds 54 reactions and 5 genes.

- ATP + CoA + Succinate <=> Phosphate + ADP + Succinyl-CoA in the cytosol. Succinate:CoA ligase (ADP-forming) (EC 6.2.1.5), no gene assigned.
- CoA + 3-Oxoadipyl-CoA => Acetyl-CoA + Succinyl-CoA in the cytosol. Succinyl-CoA:acetyl-CoA C-acyltransferase (EC 2.3.1.16, 2.3.1.9), encoded by AP019716_1_414.
- 2 H+ + FAD + Propionyl-CoA => Acrylyl-CoA + FADH2 in the cytosol. Propanoyl-CoA:(acceptor) 2,3-oxidoreductase (EC 1.3.8.1), encoded by AP019716_1_2097 or AP019716_1_318.
- 3-Hydroxypropanoyl-CoA <=> H2O + Acrylyl-CoA in the cytosol. 3-Hydroxypropionyl-CoA hydro-lyase (EC 4.2.1.116), encoded by AP019716_1_317.
- H+ + FAD + Palmitoyl-CoA => FADH2 + (2E)-Hexadecenoyl-CoA in the cytosol. Palmitoyl-CoA:oxygen 2-oxidoreductase (EC 1.3.8.7), encoded by AP019716_1_2097 or AP019716_1_318.
- (S)-3-Hydroxyhexadecanoyl-CoA <=> H2O + (2E)-Hexadecenoyl-CoA in the cytosol. (S)-3-Hydroxyhexadecanoyl-CoA hydro-lyase (EC 4.2.1.74), encoded by AP019716_1_317.
- NAD + (S)-3-Hydroxybutyryl-CoA <=> H+ + NADH + Acetoacetyl-CoA in the cytosol. (S)-3-Hydroxybutanoyl-CoA:NAD+ oxidoreductase (EC 1.1.1.35), encoded by AP019716_1_321.
- H+ + ATP + CoA + Itaconate <=> Phosphate + ADP + Itaconyl-CoA in the cytosol. Itaconate:CoA ligase (ADP-forming) (EC 6.2.1.5), no gene assigned.
- H+ + FAD + Octanoyl-CoA <=> FADH2 + (2E)-Octenoyl-CoA in the cytosol. Octanoyl-CoA:oxygen 2-oxidoreductase (EC 1.3.8.7), encoded by AP019716_1_2097 or AP019716_1_318.
- (S)-Hydroxyoctanoyl-CoA <=> H2O + (2E)-Octenoyl-CoA in the cytosol. (S)-Hydroxyoctanoyl-CoA hydro-lyase (EC 4.2.1.74), encoded by AP019716_1_317.
- H+ + FAD + Lauroyl-CoA <=> FADH2 + (2E)-Dodecenoyl-CoA in the cytosol. Lauroyl-CoA:(acceptor) 2,3-oxidoreductase (EC 1.3.8.7), encoded by AP019716_1_2097 or AP019716_1_318.
- (S)-3-Hydroxydodecanoyl-CoA <=> H2O + (2E)-Dodecenoyl-CoA in the cytosol. (S)-3-Hydroxydodecanoyl-CoA hydro-lyase (EC 4.2.1.74), encoded by AP019716_1_317.
- H+ + FAD + Myristoyl-CoA <=> FADH2 + (2E)-Tetradecenoyl-CoA in the cytosol. Tetradecanoyl-CoA:(acceptor) 2,3-oxidoreductase (EC 1.3.8.7), encoded by AP019716_1_2097 or AP019716_1_318.
- (S)-3-Hydroxytetradecanoyl-CoA <=> H2O + (2E)-Tetradecenoyl-CoA in the cytosol. (S)-3-Hydroxytetradecanoyl-CoA hydro-lyase (EC 4.2.1.74), encoded by AP019716_1_317.
- H+ + FAD + Isovaleryl-CoA => FADH2 + Dimethylacryloyl-CoA in the cytosol. 3-Methylbutanoyl-CoA:(acceptor) 2,3-oxidoreductase (EC 1.3.8.4), encoded by AP019716_1_2097 or AP019716_1_318.
- 3-Hydroxyisovaleryl-CoA <=> H2O + H+ + Dimethylacryloyl-CoA in the cytosol. 3-Hydroxyisopentyl-CoA hydro-lyase (EC 4.2.1.17), encoded by AP019716_1_317.
- 2-methyl-3-hydroxy-butyryl-CoA <=> H2O + Tiglyl-CoA in the cytosol. (2S,3S)-3-Hydroxy-2-methylbutanoyl-CoA hydro-liase (EC 4.2.1.150), encoded by AP019716_1_317.
- H2O + H+ + Tiglyl-CoA <=> 3-Hydroxy-2-methyl-butyryl-CoA in the cytosol. Enoyl-CoA-hydratase-1 (EC 4.2.1.17), encoded by AP019716_1_317.
- H2O + Methacrylyl-CoA <=> (S)-3-Hydroxyisobutyryl-CoA in the cytosol. (S)-3-Hydroxyisobutyryl-CoA hydro-lyase (EC 4.2.1.150), encoded by AP019716_1_317.
- NAD + (S)-3-Hydroxyhexadecanoyl-CoA <=> H+ + NADH + 3-Oxopalmitoyl-CoA in the cytosol. (S)-3-Hydroxyhexadecanoyl-CoA:NAD+ oxidoreductase (EC 1.1.1.35), encoded by AP019716_1_321.
- NAD + (S)-3-Hydroxydodecanoyl-CoA <=> H+ + NADH + 3-Oxododecanoyl-CoA in the cytosol. (S)-3-Hydroxydodecanoyl-CoA:NAD+ oxidoreductase (EC 1.1.1.35), encoded by AP019716_1_321.
- NAD + (S)-Hydroxydecanoyl-CoA <=> H+ + NADH + 3-Oxodecanoyl-CoA in the cytosol. (S)-Hydroxydecanoyl-CoA:NAD+ oxidoreductase (EC 1.1.1.35), encoded by AP019716_1_321.
- (S)-Hydroxydecanoyl-CoA <=> H2O + (2E)-Decenoyl-CoA in the cytosol. (S)-Hydroxydecanoyl-CoA hydro-lyase (EC 4.2.1.74), encoded by AP019716_1_317.
- H+ + FAD + Decanoyl-CoA <=> FADH2 + (2E)-Decenoyl-CoA in the cytosol. Decanoyl-CoA:(acceptor) 2,3-oxidoreductase (EC 1.3.8.7), encoded by AP019716_1_2097 or AP019716_1_318.
- NAD + (S)-Hydroxyoctanoyl-CoA <=> H+ + NADH + 3-Oxooctanoyl-CoA in the cytosol. (S)-Hydroxyoctanoyl-CoA:NAD+ oxidoreductase (EC 1.1.1.35), encoded by AP019716_1_321.
- NAD + (S)-Hydroxyhexanoyl-CoA <=> H+ + NADH + 3-Oxohexanoyl-CoA in the cytosol. (S)-Hydroxyhexanoyl-CoA:NAD+ oxidoreductase (EC 1.1.1.35), encoded by AP019716_1_321.
- (S)-Hydroxyhexanoyl-CoA <=> H2O + (2E)-Hexenoyl-CoA in the cytosol. (S)-Hydroxyhexanoyl-CoA hydro-lyase (EC 4.2.1.74), encoded by AP019716_1_317.
- H+ + FAD + Hexanoyl-CoA <=> FADH2 + (2E)-Hexenoyl-CoA in the cytosol. Hexanoyl-CoA:(acceptor) 2,3-oxidoreductase (EC 1.3.8.1), encoded by AP019716_1_2097 or AP019716_1_318.
- NAD + 3alpha,7alpha,24-Trihydroxy-5beta-cholestanoyl-CoA <=> H+ + NADH + 3alpha,7alpha-Dihydroxy-5beta-24-oxocholestanoyl-CoA in the cytosol. 3alpha,7alpha,24-trihydroxy-5beta-cholestanoyl-CoA:NAD+ oxidoreductase (EC 1.1.1.35), encoded by AP019716_1_321.
- NAD + 3alpha,7alpha,12alpha,24-Tetrahydroxy-5beta-cholestanoyl-CoA <=> H+ + NADH + 3alpha,7alpha,12alpha-Trihydroxy-5beta-24-oxocholestanoyl-CoA in the cytosol. 3alpha,7alpha,12alpha,24-tetrahydroxy-5beta-cholestanoyl-CoA:NAD+ oxidoreductase (EC 1.1.1.35), encoded by AP019716_1_321.
- NAD + (24R,25R)-3alpha,7alpha,12alpha,24-Tetrahydroxy-5beta-cholestan-26- oyl-CoA <=> H+ + NADH + 3alpha,7alpha,12alpha-Trihydroxy-5beta-24-oxocholestanoyl-CoA in the cytosol. 3alpha,7alpha,12alpha,24-tetrahydroxy-5beta-cholestanoyl-CoA:NAD+ oxidoreductase (EC 1.1.1.35), encoded by AP019716_1_321.
- NAD + (Hydroxymethylphenyl)succinyl-CoA <=> H+ + NADH + Benzoylsuccinyl-CoA in the cytosol. (3S)-3-Hydroxyacyl-CoA:NAD+ oxidoreductase (EC 1.1.1.35), encoded by AP019716_1_321.
- H2O + cis-2-Methyl-5-isopropylhexa-2,5-dienoyl-CoA <=> 3-Hydroxy-2,6-dimethyl-5-methylene-heptanoyl-CoA in the cytosol. cis-2-Methyl-5-isopropylhexa-2,5-dienoyl-CoA hydro-lyase (EC 4.2.1.17), encoded by AP019716_1_317.
- H2O + trans-2-Methyl-5-isopropylhexa-2,5-dienoyl-CoA <=> 3-Hydroxy-2,6-dimethyl-5-methylene-heptanoyl-CoA in the cytosol. trans-2-Methyl-5-isopropylhexa-2,5-dienoyl-CoA hydro-lyase (EC 4.2.1.17), encoded by AP019716_1_317.
- H+ + NADH + 3-Oxoadipyl-CoA => NAD + (3S)-3-Hydroxyadipyl-CoA in the cytosol. (S)-3-hydroxyacyl-CoA:NAD+ oxidoreductase (EC 1.1.1.35), encoded by AP019716_1_321.
- H2O + 5-Carboxy-2-pentenoyl-CoA <=> H+ + (3S)-3-Hydroxyadipyl-CoA in the cytosol. (3S)-3-hydroxyacyl-CoA hydro-lyase (EC 4.2.1.17), encoded by AP019716_1_317.
- NAD + (S)-3-Hydroxyacyl-CoA <=> H+ + NADH + 3-Oxoacyl-CoA in the cytosol. (3S)-3-Hydroxyacyl-CoA:NAD+ oxidoreductase (EC 1.1.1.35), encoded by AP019716_1_321.
- (S)-3-Hydroxyacyl-CoA <=> H2O + trans-2-Enoyl-CoA in the cytosol. (3S)-3-Hydroxyacyl-CoA hydro-lyase (EC 4.2.1.74), encoded by AP019716_1_317.
- (R)-3-Hydroxyacyl-CoA <=> H2O + cis-2,3-Dehydroacyl-CoA in the cytosol. (3R)-3-Hydroxyacyl-CoA hydro-lyase (EC 4.2.1.17), encoded by AP019716_1_317.
- 2 H+ + Propionyl-CoA + Electron-transferring flavoprotein => Acrylyl-CoA + Reduced electron-transferring flavoprotein in the cytosol. Propanoyl-CoA:(acceptor) 2,3-oxidoreductase (EC 1.3.8.7), encoded by AP019716_1_2097 or AP019716_1_318.
- H+ + NADH + 3-Oxotetradecanoyl-CoA => NAD + (S)-3-Hydroxytetradecanoyl-CoA in the cytosol. (S)-3-Hydroxytetradecanoyl-CoA:NAD+ oxidoreductase (EC 1.1.1.35), encoded by AP019716_1_321.
- 3-Hydroxy-OPC8-CoA <=> H2O + trans-2-Enoyl-OPC8-CoA in the cytosol. rxn07679 (EC 4.2.1.74), encoded by AP019716_1_317.
- NAD + 3-Hydroxy-OPC8-CoA <=> H+ + NADH + 3-Oxo-OPC8-CoA in the cytosol. rxn07680 (EC 1.1.1.35), encoded by AP019716_1_321.
- 3-Hydroxy-OPC6-CoA <=> H2O + trans-2-Enoyl-OPC6-CoA in the cytosol. rxn07683 (EC 4.2.1.74), encoded by AP019716_1_317.
- NAD + 3-Hydroxy-OPC6-CoA <=> H+ + NADH + 3-Oxo-OPC6-CoA in the cytosol. rxn07684 (EC 1.1.1.35), encoded by AP019716_1_321.
- 3-Hydroxy-OPC4-CoA <=> H2O + trans-2-Enoyl-OPC4-CoA in the cytosol. rxn07687 (EC 4.2.1.74), encoded by AP019716_1_317.
- NAD + 3-Hydroxy-OPC4-CoA <=> H+ + NADH + 3-Oxo-OPC4-CoA in the cytosol. rxn07688 (EC 1.1.1.35), encoded by AP019716_1_321.
- H2O + (2E)-5-Methylhexa-2,4-dienoyl-CoA <=> 3-Hydroxy-5-methylhex-4-enoyl-CoA in the cytosol. 3-hydroxy-5-methylhex-4-enoyl-CoA hydro-lyase (EC 4.2.1.17), encoded by AP019716_1_317.
- NAD + 3-Hydroxy-5-methylhex-4-enoyl-CoA <=> H+ + NADH + 5-Methyl-3-oxo-4-hexenoyl-CoA in the cytosol. 3-hydroxy-5-methylhex-4-enoyl-CoA:NAD+ oxidoreductase (EC 1.1.1.35), encoded by AP019716_1_321.
- 2 H+ + FAD + strcoa => FADH2 + (2E)-Octadecenoyl-CoA in the cytosol. acyl-CoA dehydrogenase (octadecanoyl-CoA) (EC 1.3.8.7), encoded by AP019716_1_2097 or AP019716_1_318.
- (S)-3-Hydroxyoctadecanoyl-CoA <=> H2O + (2E)-Octadecenoyl-CoA in the cytosol. 3-hydroxyacyl-CoA dehydratase (3-hydroxyoctadecanoyl-CoA) (EC 4.2.1.17), encoded by AP019716_1_317.
- NAD + (S)-3-Hydroxyoctadecanoyl-CoA => H+ + NADH + 3-Oxostearoyl-CoA in the cytosol. 3-hydroxyacyl-CoA dehydrogenase (3-oxooctadecanoyl-CoA) (EC 1.1.1.35), encoded by AP019716_1_321.
- H2O + H+ + Methacrylyl-CoA <=> 3-Hydroxyisobutyryl-CoA in the cytosol. Enoyl-CoA hydratase (EC 4.2.1.17), encoded by AP019716_1_317.
- NAD + (2R)-3-hydroxy-2-methylpropanoate <=> H+ + NADH + (2S)-2-methyl-3-oxopropanoate in the cytosol. 3-Hydroxy-2-methylpropanoate:NAD+ oxidoreductase (EC 1.1.1.35), encoded by AP019716_1_321.

Genes: AP019716_1_414, AP019716_1_2097, AP019716_1_318, AP019716_1_321, AP019716_1_317